# Biosynthesis of cofactors - Levyella massiliensis HGL1
KEGG pathway lmas01240
Organism: Levyella massiliensis HGL1
Genes are placed on KEGG's reference pathway by orthology. The organism may not use every step.
Only part of this genome's gene assignments is listed here.
Class: Pathway map

## Reactions
Orotate + 5-Phospho-alpha-D-ribose 1-diphosphate => Orotidine 5'-phosphate. Orotidine 5'-phosphate + Diphosphate <=> Orotate + 5-Phospho-alpha-D-ribose 1-diphosphate (R01870, EC 2.4.2.10). Catalysed by orotate phosphoribosyltransferase: pyrE (ACRQSI_06360).
D-Ribose 5-phosphate + D-Glyceraldehyde 3-phosphate + L-Glutamine => Pyridoxal phosphate. D-Ribose 5-phosphate + D-Glyceraldehyde 3-phosphate + L-Glutamine <=> Pyridoxal phosphate + L-Glutamate + 3 H2O + Orthophosphate (R10089, EC 4.3.3.6). Catalysed by pyridoxal 5'-phosphate synthase pdxS subunit: pdxS (ACRQSI_02875).
